SRR9205971.asm1 (Gibbons-Lab/2021_microbiome_course_data): ATP-driven transport
Organism: an organism or community that the file does not name
10 reactions and 4 genes.
The model file names no subsystems; reactions are grouped by the subsystem or pathway that their identifiers have in BiGG, VMH, KEGG or MetaCyc, so a group may be only a fragment of its pathway.

- L-Arginine [extracellular space] + ATP [cytosol] + H2O [cytosol] -> ADP [cytosol] + L-Arginine [cytosol] + H+ [cytosol] + Phosphate [cytosol]. L-arginine transport via ABC system (EC 3.6.3.21), encoded by k141_35_28 or k141_40_182.
- L-Asparagine [extracellular space] + ATP [cytosol] + H2O [cytosol] -> ADP [cytosol] + L-Asparagine [cytosol] + H+ [cytosol] + Phosphate [cytosol]. L-asparagine transport via ABC system, encoded by k141_35_28 or k141_40_182.
- ATP [cytosol] + Glycine [extracellular space] + H2O [cytosol] -> ADP [cytosol] + Glycine [cytosol] + H+ [cytosol] + Phosphate [cytosol]. Glycine transport via ABC system, encoded by k141_35_28 or k141_40_182.
- ATP [cytosol] + H2O [cytosol] + L-Lysine [extracellular space] -> ADP [cytosol] + H+ [cytosol] + L-Lysine [cytosol] + Phosphate [cytosol]. L-lysine transport via ABC system (EC 3.6.3.21), encoded by k141_35_28 or k141_40_182.
- ATP [cytosol] + H2O [cytosol] + Sodium [extracellular space] -> ADP [cytosol] + H+ [cytosol] + Sodium [cytosol] + Phosphate [cytosol]. NAabc, encoded by k141_40_114.
- ATP [cytosol] + H2O [cytosol] + L-Phenylalanine [extracellular space] -> ADP [cytosol] + H+ [cytosol] + L-Phenylalanine [cytosol] + Phosphate [cytosol]. PHEabc, encoded by k141_35_28 or k141_40_182.
- ATP [cytosol] + H2O [cytosol] + L-Serine [extracellular space] -> ADP [cytosol] + H+ [cytosol] + Phosphate [cytosol] + L-Serine [cytosol]. L-serine transport via ABC system, encoded by k141_35_28 or k141_40_182.
- ATP [cytosol] + H2O [cytosol] + L-Threonine [extracellular space] -> ADP [cytosol] + H+ [cytosol] + Phosphate [cytosol] + L-Threonine [cytosol]. L-threonine transport via ABC system, encoded by k141_12_19 or k141_35_28 or k141_40_182.
- ATP [cytosol] + H2O [cytosol] + L-Tryptophan [extracellular space] -> ADP [cytosol] + H+ [cytosol] + Phosphate [cytosol] + L-Tryptophan [cytosol]. TRPabc, encoded by k141_35_28 or k141_40_182.
- ATP [cytosol] + H2O [cytosol] + L-Tyrosine [extracellular space] -> ADP [cytosol] + H+ [cytosol] + Phosphate [cytosol] + L-Tyrosine [cytosol]. TYRabc, encoded by k141_35_28 or k141_40_182.